One subsystem of Escherichia coli 042 (maitevs/proyecto_redes), a genome-scale metabolic model of Escherichia coli 042: 18 reactions.
The model file names no subsystems; reactions are grouped by the subsystem or pathway that their identifiers have in BiGG, VMH, KEGG or MetaCyc, so a group may be only a fragment of its pathway.

1. Octadecanoate transport via proton symport, periplasmatic
   H+ [periplasm] + Octadecanoate (n-C18:0) [periplasm] => H+ [cytosol] + Octadecanoate (n-C18:0) [cytosol]

2. Diphosphate diffusion extracellular to periplasm
   Diphosphate [extracellular] <=> Diphosphate [periplasm]

3. Tetradecanoate transport via proton symport, periplasmatic
   H+ [periplasm] + Tetradecanoate (n-C14:0) [periplasm] => H+ [cytosol] + Tetradecanoate (n-C14:0) [cytosol]

4. Hexadecanoate transport via proton symport, periplasmatic
   H+ [periplasm] + Hexadecanoate (n-C16:0) [periplasm] => H+ [cytosol] + Hexadecanoate (n-C16:0) [cytosol]

5. Fumarate transport via diffusion, periplasmatic
   Fumarate [cytosol] <=> Fumarate [periplasm]

6. Succinate transport via diffusion, periplasmatic
   Succinate [cytosol] <=> Succinate [periplasm]

7. R-6-Hydroxywarfarin Glucuronate diffusion extracellular to periplasm
   R-6-Hydroxywarfarin Glucuronate [extracellular] <=> R-6-Hydroxywarfarin Glucuronate [periplasm]

8. Glucuronate transport in via proton symport R-6-Hydroxywarfarin Glucuronate, periplasmatic
   R-6-Hydroxywarfarin Glucuronate [periplasm] + H+ [periplasm] => R-6-Hydroxywarfarin Glucuronate [cytosol] + H+ [cytosol]

9. Beta-glucuronidase reaction product export R-6-Hydroxywarfarin, periplasmatic
   R-6-Hydroxywarfarin [cytosol] => R-6-Hydroxywarfarin [periplasm]

10. R-6-Hydroxywarfarin diffusion extracellular to periplasm
   R-6-Hydroxywarfarin [extracellular] <=> R-6-Hydroxywarfarin [periplasm]

11. R-7-Hydroxy Warfarin Glucuronate diffusion extracellular to periplasm
   R-7-Hydroxy Warfarin Glucuronate [extracellular] <=> R-7-Hydroxy Warfarin Glucuronate [periplasm]

12. Glucuronate transport in via proton symport R-7-Hydroxy Warfarin Glucuronate, periplasmatic
   R-7-Hydroxy Warfarin Glucuronate [periplasm] + H+ [periplasm] => R-7-Hydroxy Warfarin Glucuronate [cytosol] + H+ [cytosol]

13. Beta-glucuronidase reaction product export R-7-Hydroxywarfarin, periplasmatic
   R-7-Hydroxywarfarin [cytosol] => R-7-Hydroxywarfarin [periplasm]

14. R-7-Hydroxywarfarin diffusion extracellular to periplasm
   R-7-Hydroxywarfarin [extracellular] <=> R-7-Hydroxywarfarin [periplasm]

15. R-8-Hydroxywarfarin Glucuronate diffusion extracellular to periplasm
   R-8-Hydroxywarfarin Glucuronate [extracellular] <=> R-8-Hydroxywarfarin Glucuronate [periplasm]

16. Glucuronate transport in via proton symport R-8-Hydroxywarfarin Glucuronate, periplasmatic
   R-8-Hydroxywarfarin Glucuronate [periplasm] + H+ [periplasm] => R-8-Hydroxywarfarin Glucuronate [cytosol] + H+ [cytosol]

17. Beta-glucuronidase reaction product export R-8-Hydroxywarfarin, periplasmatic
   R-8-Hydroxywarfarin [cytosol] => R-8-Hydroxywarfarin [periplasm]

18. R-8-Hydroxywarfarin diffusion extracellular to periplasm
   R-8-Hydroxywarfarin [extracellular] <=> R-8-Hydroxywarfarin [periplasm]

Subsystem: Transport